One subsystem of Path2Models BMID000000141719, a genome-scale metabolic model of Bifidobacterium longum subsp. infantis (strain 157F): 11 reactions and 11 genes.
The model assigns no subsystems; reactions are grouped by the KEGG pathway of their KEGG reaction, so a group may be only a fragment of its pathway. Arrows are two-way because the pipeline did not curate directions.

- H(+) + 2 pyruvate <=> CO(2) + 2-acetyllactate in the intracellular. pyruvate:pyruvate acetaldehydetransferase (decarboxylating) (EC 2.2.1.6, 4.1.3.18), encoded by BLIF_0307 or BLIF_0308. KEGG R00006, R00226.
- H(+) + 2-acetyllactate + NADPH <=> NADP(+) + 2,3-dihydroxy-3-methylbutanoate in the intracellular. 2,3-Dihydroxy-3-methylbutanoate:NADP+ oxidoreductase (isomerizing) (EC 1.1.1.86), encoded by BLIF_0100 or BLIF_0101. KEGG R03051, R04439.
- 2,3-dihydroxy-3-methylbutanoate <=> H2O + 3-methyl-2-oxobutanoate in the intracellular. 2,3-Dihydroxy-3-methylbutanoate hydro-lyase (EC 4.2.1.9), encoded by BLIF_1520. KEGG R01209, R04441.
- 3-methyl-2-oxobutanoate + L-glutamate <=> L-valine zwitterion + 2-oxoglutarate in the intracellular. L-Valine:2-oxoglutarate aminotransferase (EC 2.6.1.42, 2.6.1.6), encoded by BLIF_0803 or BLIF_1090. KEGG R01214.
- H(+) + CoA + ADP <=> ATP + 3'-dephospho-CoA(2-) in the intracellular. ATP:dephospho-CoA 3'-phosphotransferase (EC 2.7.1.24), encoded by BLIF_0645. KEGG R00130.
- H(+) + ATP + D-pantetheine 4'-phosphate <=> diphosphate(3-) + 3'-dephospho-CoA(2-) in the intracellular. ATP:pantetheine-4'-phosphate adenylyltransferase (EC 2.7.7.3), encoded by BLIF_0313. KEGG R03035.
- H2O + 3'-dephospho-CoA(2-) <=> 2 H(+) + AMP + D-pantetheine 4'-phosphate in the intracellular. Dephospho-CoA nucleotidohydrolase (EC 3.6.1.9), encoded by BLIF_0313. KEGG R03036.
- H(+) + D-pantetheine 4'-phosphate + ADP <=> pantetheine + ATP in the intracellular. ATP:pantothenate 4'-phosphotransferase (EC 2.7.1.33, 2.7.1.34), encoded by BLIF_0466. KEGG R02971.
- CoA + apo-[acyl-carrier protein] <=> adenosine 3',5'-bisphosphate + holo-[acyl-carrier protein] in the intracellular. CoA:apo-[acyl-carrier-protein] pantetheinephosphotransferase (EC 2.7.8.-, 2.7.8.7), encoded by BLIF_1802. KEGG R01625.
- H(+) + N-[(R)-4-phosphonatopantothenoyl]-L-cysteinate + ADP <=> ATP + N-[(R)-pantothenoyl]-L-cysteinate in the intracellular. ATP:pantothenate 4'-phosphotransferase (EC 2.7.1.33), encoded by BLIF_0466. KEGG R04391.
- H(+) + (R)-4'-phosphopantothenate + ADP <=> ATP + (R)-pantothenate in the intracellular. ATP:pantothenate 4'-phosphotransferase (EC 2.7.1.33), encoded by BLIF_0466. KEGG R03018.

Subsystem: Pantothenate and CoA biosynthesis